Ubiquinone and other terpenoid-quinone biosynthesis in Escherichia coli ARS4 2123
Subsystem of AGORA2 Escherichia coli ARS4 2123, a genome-scale metabolic model of Escherichia coli ARS4 2123, version 2.01. It holds 28 reactions and 17 genes.

1. oxidoreductase, EC 1.14.13.-
   2-Octaprenyl-3-methyl-6-methoxy-1,4-benzoquinone + Nicotinamide adenine dinucleotide phosphate - reduced + O2 -> Water + Nicotinamide adenine dinucleotide phosphate + 2-Octaprenyl-3-methyl-5-hydroxy-6-methoxy-1,4-benzoquinone  (cytosol)
   Genes: 1005563.3.663_16.peg

2. 3-demethylubiquinone-9 3-o-methyltransferase, EC 2.1.1.64
   S-Adenosyl-L-methionine + 2-Octaprenyl-3-methyl-5-hydroxy-6-methoxy-1,4-benzoquinone <-> S-Adenosyl-L-homocysteine + Ubiquinone-8  (cytosol)
   Genes: 1005563.3.2516_11.peg or 1005563.3.2516_11.peg

3. S-adenosylmethione,2-demthylmenaquinone methyltransferase (menaquinone 7)
   S-Adenosyl-L-homocysteine + Menaquinol 7 + Nicotinamide adenine dinucleotide phosphate -> 2-Demethylmenaquinone 7 + S-Adenosyl-L-methionine + Nicotinamide adenine dinucleotide phosphate - reduced  (cytosol)

4. 1,4-dihydroxy-2-naphthoate polyprenyltransferase, EC 2.5.1.74
   2-Demethylmenaquinone 7 + Carbon dioxide + Nicotinamide adenine dinucleotide - reduced + Diphosphate -> 1,4-Dihydroxy-2-naphthoate + all-trans-Heptaprenyl diphosphate + Nicotinamide adenine dinucleotide  (cytosol)

5. 1,4-dihydroxy-2-naphthoate octaprenyltransferase
   1,4-Dihydroxy-2-naphthoate + all-trans-Octaprenyl diphosphate -> 2-Demethylmenaquinone 8 + Carbon dioxide + proton + Diphosphate  (cytosol)
   Genes: 1005563.3.4309.peg

6. S-adenosylmethione:2-demthylmenaquinone methyltransferase (menaquinone 8)
   2-Demethylmenaquinone 8 + S-Adenosyl-L-methionine <-> S-Adenosyl-L-homocysteine + proton + Menaquinone 8  (cytosol)
   Genes: 1005563.3.4220.peg

7. 1,4-dihydroxy-2-naphthoate octaprenyltransferase, EC 2.5.1.74
   1,4-Dihydroxy-2-naphthoate + proton + all-trans-Octaprenyl diphosphate -> 2-Demethylmenaquinol 8 + Carbon dioxide + Diphosphate  (cytosol)

8. S-adenosylmethione:2-demthylmenaquinole methyltransferase (menaquinone 8), EC 2.1.1.163
   2-Demethylmenaquinol 8 + S-Adenosyl-L-methionine -> S-Adenosyl-L-homocysteine + proton + Menaquinol 8  (cytosol)

9. 3-Dimethylubiquinonol 3-methyltransferase, EC 2.1.1.64
   2-Octaprenyl-3-methyl-5-hydroxy-6-methoxy-1,4-benzoquinol + S-Adenosyl-L-methionine -> S-Adenosyl-L-homocysteine + proton + Ubiquinol-8  (cytosol)

10. 2-octaprenyl-6-hydroxyphenol methylase, EC 2.1.1.222, 2.1.1.64
   2-Octaprenyl-6-hydroxyphenol + S-Adenosyl-L-methionine -> 2-Octaprenyl-6-methoxyphenol + S-Adenosyl-L-homocysteine + proton  (cytosol)
   Genes: 1005563.3.2516_11.peg or 1005563.3.2516_11.peg

11. 2-octaprenyl-6-methoxyphenol hydroxylase, EC 1.14.13.-
   2-Octaprenyl-6-methoxyphenol + O2 -> 2-Octaprenyl-6-methoxy-1,4-benzoquinone + Water  (cytosol)
   Genes: 1005563.3.3232.peg

12. 2-octaprenyl-6-methoxyphenol hydroxylase (anaerobic), EC 1.14.13.-
   2-Octaprenyl-6-methoxyphenol + 2 ATP + 3 Water + Nicotinamide adenine dinucleotide -> 2-Octaprenyl-6-methoxy-1,4-benzoquinol + 2 ADP + 3 proton + Nicotinamide adenine dinucleotide - reduced + 2 hydrogenphosphate  (cytosol)

13. 2-Octaprenyl-6-methoxy-benzoquinol methylase, EC 2.1.1.201
   2-Octaprenyl-6-methoxy-1,4-benzoquinol + S-Adenosyl-L-methionine -> 2-Octaprenyl-3-methyl-6-methoxy- 1,4-benzoquinol + S-Adenosyl-L-homocysteine + proton  (cytosol)

14. 2-Octaprenyl-3-methyl-6-methoxy-1,4-benzoquinol hydroxylase (anaerobic), EC 1.14.13.-
   2-Octaprenyl-3-methyl-6-methoxy- 1,4-benzoquinol + 2 ATP + 3 Water + Nicotinamide adenine dinucleotide -> 2-Octaprenyl-3-methyl-5-hydroxy-6-methoxy-1,4-benzoquinol + 2 ADP + 3 proton + Nicotinamide adenine dinucleotide - reduced + 2 hydrogenphosphate  (cytosol)

15. Chorismate pyruvate lyase, EC 4.1.3.40
   chorismate -> 4-hydroxybenzoate + Pyruvate  (cytosol)
   Genes: 1005563.3.4424_1.peg

16. Hydroxybenzoate octaprenyltransferase, EC 2.5.1.39
   4-hydroxybenzoate + all-trans-Octaprenyl diphosphate -> 3-Octaprenyl-4-hydroxybenzoate + Diphosphate  (cytosol)
   Genes: 1005563.3.4425_4.peg

17. Octaprenyl-hydroxybenzoate decarboxylase, EC 4.1.1.-
   3-Octaprenyl-4-hydroxybenzoate + proton -> 2-Octaprenylphenol + Carbon dioxide  (cytosol)
   Genes: 1005563.3.4228_6.peg

18. R04987, EC 1.14.13.-
   2-Octaprenylphenol + proton + Nicotinamide adenine dinucleotide phosphate - reduced + O2 -> 2-Octaprenyl-6-hydroxyphenol + Water + Nicotinamide adenine dinucleotide phosphate  (cytosol)
   Genes: 1005563.3.3231.peg

19. 2-Octaprenylphenol hydroxylase (anaerobic)
   2-Octaprenylphenol + 2 ATP + 3 Water + Nicotinamide adenine dinucleotide -> 2-Octaprenyl-6-hydroxyphenol + 2 ADP + 3 proton + Nicotinamide adenine dinucleotide - reduced + 2 hydrogenphosphate  (cytosol)

20. 2 succinyl 6 hydroxy 2 4 cyclohexadiene 1 carboxylate synthase, EC 4.2.99.20, 2.2.1.9
   2-Oxoglutarate + proton + Isochorismate <-> 2-Succinyl-6-hydroxy-2,4-cyclohexadiene-1-carboxylate + Carbon dioxide + Pyruvate  (cytosol)

21. O-succinylbenzoate-CoA synthase, EC 4.2.1.-
   2-Succinyl-6-hydroxy-2,4-cyclohexadiene-1-carboxylate -> Water + o-Succinylbenzoate  (cytosol)
   Genes: 1005563.3.2548.peg

22. o-succinylbenzoate-CoA ligase, EC 6.2.1.26
   ATP + Coenzyme A + o-Succinylbenzoate -> AMP + Diphosphate + O-Succinylbenzoyl-CoA  (cytosol)
   Genes: 1005563.3.2547.peg

23. 1,4-dihydroxy-2-naphthoyl-CoA synthase
   proton + O-Succinylbenzoyl-CoA -> 1,4-Dihydroxy-2-naphthoyl-CoA + Water  (cytosol)
   Genes: ECARS42123_RS11170

24. 1,4-dihydroxy-2-naphthoyl-CoA hydrolase
   1,4-Dihydroxy-2-naphthoyl-CoA + Water -> Coenzyme A + 1,4-Dihydroxy-2-naphthoate + proton  (cytosol)
   Genes: 1005563.3.1942.peg

25. naphthoate synthase, EC 4.1.3.36
   O-Succinylbenzoyl-CoA -> Coenzyme A + 1,4-Dihydroxy-2-naphthoate  (cytosol)
   Genes: 1005563.3.2549.peg

26. isochorismate synthase, EC 5.4.99.6
   chorismate <-> Isochorismate  (cytosol)
   Genes: 1005563.3.2552.peg

27. 2-succinyl-5-enolpyruvyl-6-hydroxy-3-cyclohexene-1-carboxylic-acid synthase, EC 2.2.1.9
   2-Oxoglutarate + proton + Isochorismate -> 2-Succinyl-5-enolpyruvyl-6-hydroxy-3-cyclohexene-1-carboxylate + Carbon dioxide  (cytosol)
   Genes: 1005563.3.2551.peg

28. 2-succinyl-6-hydroxy-2,4-cyclohexadiene-1-carboxylate synthase, EC 4.2.99.20
   2-Succinyl-5-enolpyruvyl-6-hydroxy-3-cyclohexene-1-carboxylate -> 2-Succinyl-6-hydroxy-2,4-cyclohexadiene-1-carboxylate + Pyruvate  (cytosol)
   Genes: 1005563.3.2550.peg

Genes: 1005563.3.663_16.peg, 1005563.3.3232.peg, 1005563.3.4220.peg, 1005563.3.4424_1.peg, 1005563.3.4309.peg, ECARS42123_RS11170, 1005563.3.2516_11.peg, 1005563.3.4425_4.peg, 1005563.3.2552.peg, 1005563.3.1942.peg, 1005563.3.3231.peg, 1005563.3.2549.peg, 1005563.3.4228_6.peg, 1005563.3.2551.peg, 1005563.3.2550.peg, 1005563.3.2547.peg, 1005563.3.2548.peg